Cardiolipin Biosynthesis CL(15:0/15:0/i-16:0/25:0) (SMP0204575)

Organism: Homo sapiens
Category: Metabolite Pathway / Metabolic

Description
Cardiolipin (CL) is an important component of the inner mitochondrial membrane where it constitutes about 20% of the total lipid composition. It is essential for the optimal function of numerous enzymes that are involved in mitochondrial energy metabolism (Wikipedia). Cardiolipin biosynthesis occurs mainly in the mitochondria, but there also exists an alternative synthesis route for CDP-diacylglycerol that takes place in the endoplasmic reticulum. This second route may supplement this pathway. All membrane-localized enzymes are coloured dark green in the image. First, dihydroxyacetone phosphate (or glycerone phosphate) from glycolysis is used by the cytosolic enzyme glycerol-3-phosphate dehydrogenase [NAD(+)] to synthesize sn-glycerol 3-phosphate. Second, the mitochondrial outer membrane enzyme glycerol-3-phosphate acyltransferase esterifies an acyl-group to the sn-1 position of sn-glycerol 3-phosphate to form 1-acyl-sn-glycerol 3-phosphate (lysophosphatidic acid or LPA). Third, the enzyme 1-acyl-sn-glycerol-3-phosphate acyltransferase converts LPA into phosphatidic acid (PA or 1,2-diacyl-sn-glycerol 3-phosphate) by esterifying an acyl-group to the sn-2 position of the glycerol backbone. PA is then transferred to the inner mitochondrial membrane to continue cardiolipin synthesis. Fourth, magnesium-dependent phosphatidate cytidylyltransferase catalyzes the conversion of PA into CDP-diacylglycerol. Fifth, CDP-diacylglycerol--glycerol-3-phosphate 3-phosphatidyltransferase synthesizes phosphatidylglycerophosphate (PGP). Sixth, phosphatidylglycerophosphatase and protein-tyrosine phosphatase dephosphorylates PGP to form phosphatidylglycerol (PG). Last, cardiolipin synthase catalyzes the synthesis of cardiolipin by transferring a phosphatidyl group from a second CDP-diacylglycerol to PG. It requires a divalent metal cation cofactor.

References
PMID 16678169, PMID 21173190, PMID 22409430, PMID 18238778, PMID 16460752, PMID 24549054, PMID 7772607, PMID 14702039, PMID 17974005